Naphthalene degradation - Staphylococcus aureus subsp. aureus USA300_TCH1516 (CA-MRSA)
KEGG pathway sax00626
Organism: Staphylococcus aureus subsp. aureus USA300_TCH1516 (CA-MRSA) (Prokaryotes > Bacteria > Bacilli > Staphylococcus)
Genes are placed on KEGG's reference pathway by orthology. The organism may not use every step.
Class: Metabolism > Xenobiotics biodegradation and metabolism

Reactions:
  1-Hydroxymethylnaphthalene => 1-Naphthaldehyde. 1-Hydroxymethylnaphthalene + NAD+ <=> 1-Naphthaldehyde + NADH + H+ (R06917, EC 1.1.1.1). Catalysed by acetaldehyde dehydrogenase / alcohol dehydrogenase: USA300HOU_0162; alcohol dehydrogenase, propanol-preferring: adh (USA300HOU_0610).
  (2-Naphthyl)methanol => 2-Naphthaldehyde. (2-Naphthyl)methanol + NAD+ <=> 2-Naphthaldehyde + NADH + H+ (R06927, EC 1.1.1.1). Catalysed by acetaldehyde dehydrogenase / alcohol dehydrogenase: USA300HOU_0162; alcohol dehydrogenase, propanol-preferring: adh.
